Reactions with no subsystem in Lactiplantibacillus plantarum WCFS1
Subsystem of iBT721_standlized (Lactobacillus_reuteri_MM41A_GEM), a genome-scale metabolic model of Lactiplantibacillus plantarum WCFS1. It holds 112 reactions and 140 genes.

reaction | equation | compartment | EC | gene rule | PMID
2 methylbutanol dehydrogenase | 2_Methylbutanal + proton + Nicotinamide adenine dinucleotide - reduced <=> 2_methylbutanol + Nicotinamide adenine dinucleotide | cytosol | - | - | -
2 methylpropanal dehydrogenase acid forming | 2_methylpropanal + H2O + Nicotinamide adenine dinucleotide <=> 2 methylpropanoic acid + 2 proton + Nicotinamide adenine dinucleotide - reduced | cytosol | - | - | -
2 methylpropanol dehydrogenase | 2_methylpropanal + proton + Nicotinamide adenine dinucleotide - reduced <=> 2_methylpropanol + Nicotinamide adenine dinucleotide | cytosol | - | - | -
3 methylbutanal dehydrogenase acid forming | 3_methylbutanal + H2O + Nicotinamide adenine dinucleotide <=> 2 proton + 3 methylbutanoic acid + Nicotinamide adenine dinucleotide - reduced | cytosol | - | - | -
3 methylbutanol dehydrogenase | 3_methylbutanal + proton + Nicotinamide adenine dinucleotide - reduced <=> 3_methylbutanol + Nicotinamide adenine dinucleotide | cytosol | - | - | -
4 methylthio 2 oxobutyrate decarboxylase | 4 Methylthio 2 oxobutanoate => CO2 + Methional | cytosol | - | - | -
aryl alcohol dehydrogenase | proton + Nicotinamide adenine dinucleotide - reduced + Phenylacetaldehyde <=> Nicotinamide adenine dinucleotide + Phenylethyl_alcohol | cytosol | - | lp_3054 | -
acyl carrier protein synthase | apoprotein + Coenzyme A => Acyl carrier Protein + proton + Adenosine 3',5'-bisphosphate | cytosol | - | (lp_1629 and lp_0522) or (lp_1672 and lp_0522) | -
Malonyl CoAacyl carrier protein S malonyltransferase | Acyl carrier Protein + Malonyl-CoA => Coenzyme A + Malonyl acyl carrier protein | cytosol | - | lp_1673 | -
Butyryl acyl carrier proteinmalonyl acyl carrier proteinC acyltransferase decarboxylating | Butyryl acyl carrier protein + proton + Malonyl acyl carrier protein => 3 Oxohexanoyl acyl carrier protein + Acyl carrier Protein + CO2 | cytosol | - | lp_1675 | -
3R 3 Hydroxyhexanoyl acyl carrier proteinNADP oxidoreductase | 3 Oxohexanoyl acyl carrier protein + proton + Nicotinamide adenine dinucleotide phosphate - reduced => R 3 Hydroxyhexanoyl acp + Nicotinamide adenine dinucleotide phosphate | cytosol | - | lp_1674 | -
3R 3 Hydroxybutanoyl acyl carrier protein hydro lyase | R 3 Hydroxyhexanoyl acp => trans Hex 2 enoyl acp + H2O | cytosol | - | lp_1677 or lp_1670 | -
Hexanoyl acyl carrier proteinmalonyl CoA C acyltransferase | trans Hex 2 enoyl acp + proton + Nicotinamide adenine dinucleotide - reduced => Hexanoyl acyl carrier protein + Nicotinamide adenine dinucleotide | cytosol | - | lp_1681 | -
Hexanoyl acyl carrier proteinmalonyl acyl carrier protein C acyltransferase | proton + Hexanoyl acyl carrier protein + Malonyl acyl carrier protein => 3 Oxooctanoyl acyl carrier protein + Acyl carrier Protein + CO2 | cytosol | - | lp_1675 | -
3R 3 Hydroxyoctanoyl acyl carrier proteinNADP oxidoreductase | 3 Oxooctanoyl acyl carrier protein + proton + Nicotinamide adenine dinucleotide phosphate - reduced => R 3 Hydroxyoctanoyl acyl carrier protein + Nicotinamide adenine dinucleotide phosphate | cytosol | - | lp_1674 | -
3R 3 Hydroxybutanoyl acyl carrier protein hydro lyase | R 3 Hydroxyoctanoyl acyl carrier protein => trans Oct 2 enoyl acp + H2O | cytosol | - | lp_1677 or lp_1670 | -
Octanoyl acyl carrier proteinmalonyl CoA C acyltransferase | trans Oct 2 enoyl acp + proton + Nicotinamide adenine dinucleotide - reduced => Nicotinamide adenine dinucleotide + Octanoyl acyl carrier protein | cytosol | - | lp_1681 | -
Octanoyl acyl carrier proteinmalonyl acyl carrier protein C acyltransferase decarboxylating | proton + Malonyl acyl carrier protein + Octanoyl acyl carrier protein => 3 Oxodecanoyl acyl carrier protein + Acyl carrier Protein + CO2 | cytosol | - | lp_1675 | -
3R 3 Hydroxydecanoyl acyl carrier proteinNADP oxidoreductase | 3 Oxodecanoyl acyl carrier protein + proton + Nicotinamide adenine dinucleotide phosphate - reduced => 3R 3 Hydroxydecanoyl acyl carrier protein + Nicotinamide adenine dinucleotide phosphate | cytosol | - | lp_1674 | -
3R 3 Hydroxybutanoyl acyl carrier protein hydro lyase | 3R 3 Hydroxydecanoyl acyl carrier protein => trans Dec 2 enoyl acyl carrier protein + H2O | cytosol | - | lp_1677 or lp_1670 | -
Decanoyl acyl carrier proteinmalonyl CoA C acyltransferase | trans Dec 2 enoyl acyl carrier protein + proton + Nicotinamide adenine dinucleotide - reduced => Decanoyl acyl carrier protein + Nicotinamide adenine dinucleotide | cytosol | - | lp_1681 | -
Decanoyl acyl carrier proteinmalonyl acyl carrier protein C acyltransferase | Decanoyl acyl carrier protein + proton + Malonyl acyl carrier protein => 3 Oxododecanoyl acyl carrier protein + Acyl carrier Protein + CO2 | cytosol | - | lp_1675 | -
3R 3 Hydroxydodecanoyl acyl carrier proteinNADP oxidoreductase | 3 Oxododecanoyl acyl carrier protein + proton + Nicotinamide adenine dinucleotide phosphate - reduced => R 3 Hydroxydodecanoyl acyl carrier protein + Nicotinamide adenine dinucleotide phosphate | cytosol | - | lp_1674 | -
3R 3 Hydroxybutanoyl acyl carrier protein hydro lyase | R 3 Hydroxydodecanoyl acyl carrier protein => trans Dodec 2 enoyl acyl carrier protein + H2O | cytosol | - | lp_1677 or lp_1670 | -
Dodecanoyl acyl carrier protein malonyl CoA C acyltransferase | trans Dodec 2 enoyl acyl carrier protein + proton + Nicotinamide adenine dinucleotide - reduced => Dodecanoyl acyl carrier protein + Nicotinamide adenine dinucleotide | cytosol | - | lp_1681 | -
Dodecanoyl acyl carrier proteinmalonyl acyl carrier protein C acyltransferase | Dodecanoyl acyl carrier protein + proton + Malonyl acyl carrier protein => 3 Oxotetradecanoyl acyl carrier protein + Acyl carrier Protein + CO2 | cytosol | - | lp_1675 | -
3R 3 Hydroxytetradecanoyl acyl carrier proteinNADP oxidoreductase | 3 Oxotetradecanoyl acyl carrier protein + proton + Nicotinamide adenine dinucleotide phosphate - reduced => 3R 3 Hydroxytetradecanoyl acyl carrier protein + Nicotinamide adenine dinucleotide phosphate | cytosol | - | lp_1674 | -
3R 3 Hydroxypalmitoyl acyl carrier protein hydro lyase | 3R 3 Hydroxytetradecanoyl acyl carrier protein => trans Tetradec 2 enoyl acyl carrier protein + H2O | cytosol | - | lp_1677 or lp_1670 | -
Tetradecanoyl acyl carrier proteinmalonyl CoA C acyltransferase | trans Tetradec 2 enoyl acyl carrier protein + proton + Nicotinamide adenine dinucleotide - reduced => Nicotinamide adenine dinucleotide + Tetradecanoyl acyl carrier protein | cytosol | - | lp_1681 | -
1 Acyl glycerol 3 phosphate acyltransferase Lb plantarum specific | 0.12 cis Hexadec 2 enoyl acyl carrier protein + 0.01 1 Acyl sn glycerol 3 phosphate Lb plantarum specific + 0.25 cyclopropanoyl octadecanoyl acyl carrier protein + 0.26 Hexadecanoyl acyl carrier protein + 0.02 Octadecanoyl acyl carrier protein + 0.32 cis Octadec 2 enoyl acyl carrier protein + 0.03 Tetradecanoyl acyl carrier protein => Acyl carrier Protein + 0.01 phosphatidic acid Lb plantarum specific | cytosol | - | lp_2060 | -
CDP Diacylglycerol synthetase LPL specific | CTP + proton + 0.01 phosphatidic acid Lb plantarum specific <=> 0.01 CDPdiacylglycerol LRE specific + Diphosphate | cytosol | - | lp_2050 | -
Phosphatidylglycerol synthase LPL specific | 0.01 CDPdiacylglycerol LRE specific + Glycerol 3-phosphate <=> CMP + proton + 0.01 Phosphatidylglycerophosphate LRE specific | cytosol | - | lp_2303 | -
Phosphatidylglycerol phosphate phosphatase LPL specific | H2O + 0.01 Phosphatidylglycerophosphate LRE specific => 0.01 Phospatidylglycerol LRE specific + hydrogenphosphate | cytosol | - | - | -
Cardiolipin Synthase LPL specific | 0.02 Phospatidylglycerol LRE specific <=> 0.01 Cardiolipin LRE specific + Glycerol | cytosol | - | lp_3273 | -
biomass equation LPL specific | 0.1294 capsular polysaccharide linkage unit LRE specific + 0.000617 DNA LRE specific + 0.00013 lipoteichoic acid n25 LRE specific + 1e-05 moldybdopterin guanine dinucleotide + 0.1462 peptidoglycan with D lac as C terminal residue to form pentadepsipeptide + 0.00243 L plantarum specific protein composition for biomass version 60 + 0.002784 RNA LRE specific + 0.01378 ribitol teichoic acid n25 with glucose substitutions + 27.2 ATP(4-) + 1e-05 Biotin + 1.8e-05 Cardiolipin LRE specific + 0.0002 Coenzyme A + 27.2 H2O + 0.000164 1 lysyl phosphatidyl glycerol LRE specific + 0.002 Nicotinamide adenine dinucleotide + 0.000625 Phospatidylglycerol LRE specific + 1e-06 Pyridoxal 5'-phosphate + 1e-05 5,6,7,8-Tetrahydrofolate + 1e-05 Thiamine diphosphate + 0.0002 Undecaprenyl diphosphate => 27.2 ADP + 27.2 proton + 27.2 hydrogenphosphate | cytosol | - | - | -
biomass equation LPL Retentostat B t576h No ATP costs | 0.1294 capsular polysaccharide linkage unit LRE specific + 0.000596 DNA LRE specific + 0.00013 lipoteichoic acid n25 LRE specific + 1e-05 moldybdopterin guanine dinucleotide + 0.1462 peptidoglycan with D lac as C terminal residue to form pentadepsipeptide + 0.001717 L plantarum specific protein composition for biomass version 60 + 0.002906 RNA LRE specific + 0.01378 ribitol teichoic acid n25 with glucose substitutions + 1e-05 Biotin + 1.8e-05 Cardiolipin LRE specific + 0.0002 Coenzyme A + 0.000164 1 lysyl phosphatidyl glycerol LRE specific + 0.002 Nicotinamide adenine dinucleotide + 0.000625 Phospatidylglycerol LRE specific + 1e-06 Pyridoxal 5'-phosphate + 1e-05 5,6,7,8-Tetrahydrofolate + 1e-05 Thiamine diphosphate + 0.0002 Undecaprenyl diphosphate => | cytosol | - | - | -
lysylphosphatidyl glycerol synthetase | L-Lysine-tRNA (Lys) + 0.01 Phospatidylglycerol LRE specific => 0.01 1 lysyl phosphatidyl glycerol LRE specific + tRNA(Lys) | cytosol | - | lp_0690 | -
Lipoteichoic acid synthase LPL specific | 0.01 Diglucosyl_diacylglycerol + 0.25 Phospatidylglycerol LRE specific => 0.01 lipoteichoic acid n25 LRE specific + 0.25 1 2 Diacylglycerol LRE specific | cytosol | - | - | -
D Alanine lipoteichoic acid ligase | 0.01 lipoteichoic acid n25 LRE specific + 25 D-Alanine + 25 ATP(4-) => 0.01 Lipoteichoic acid n25 with 100 D Ala substitutions LRE specific + 25 ADP + 25 hydrogenphosphate | cytosol | - | (lp_2019 and lp_2018 and lp_2017 and lp_2016) or (lp_2019 and lp_2018 and lp_1406 and lp_2016) | -
Glucose lipoteichoic acid ligase | 0.01 lipoteichoic acid n25 LRE specific + 25 UDPglucose => 0.01 Lipoteichoic acid n25 with glucose residues LRE specific + 25 proton + 25 UDP | cytosol | - | lp_2498 or lp_2843 or lp_2844 or lp_1312 or lp_1311 or lp_1299 | -
1 2 diacylglycerol 3 glucosyltransferase LPL specific | 0.01 1 2 Diacylglycerol LRE specific + 2 UDPglucose => 0.01 Diglucosyl_diacylglycerol + 2 proton + 2 UDP | cytosol | - | lp_1275 and lp_1276 | -
Diacylglycerol kinase LPL specific | ATP(4-) + 0.01 1 2 Diacylglycerol LRE specific => ADP + proton + 0.01 phosphatidic acid Lb plantarum specific | cytosol | - | lp_1968 | -
glycerol 3 phosphate acyltransferase Lb plantarum specific | 0.12 cis Hexadec 2 enoyl acyl carrier protein + 0.25 cyclopropanoyl octadecanoyl acyl carrier protein + Glycerol 3-phosphate + 0.26 Hexadecanoyl acyl carrier protein + 0.02 Octadecanoyl acyl carrier protein + 0.32 cis Octadec 2 enoyl acyl carrier protein + 0.03 Tetradecanoyl acyl carrier protein => Acyl carrier Protein + 0.01 1 Acyl sn glycerol 3 phosphate Lb plantarum specific | cytosol | - | - | -
Tetradecanoyl acyl carrier proteinmalonyl acyl carrier protein C acyltransferase | proton + Malonyl acyl carrier protein + Tetradecanoyl acyl carrier protein => 3 Oxohexadecanoyl acp + Acyl carrier Protein + CO2 | cytosol | - | lp_1675 | -
3R 3 Hydroxypalmitoyl acyl carrier proteinNADP oxidoreductase | 3 Oxohexadecanoyl acp + proton + Nicotinamide adenine dinucleotide phosphate - reduced => 3R 3 Hydroxypalmitoyl acyl carrier protein + Nicotinamide adenine dinucleotide phosphate | cytosol | - | lp_1674 | -
3R 3 Hydroxypalmitoyl acyl carrier protein hydro lyase | 3R 3 Hydroxypalmitoyl acyl carrier protein => trans Hexadec 2 enoyl acyl carrier protein + H2O | cytosol | - | lp_1677 or lp_1670 | -
Fatty acid enoyl isomerase FabM reaction | trans Hexadec 2 enoyl acyl carrier protein <=> cis Hexadec 2 enoyl acyl carrier protein | cytosol | - | - | -
Hexadecanoyl acyl carrier proteinmalonyl CoA C acyltransferase | trans Hexadec 2 enoyl acyl carrier protein + proton + Nicotinamide adenine dinucleotide - reduced => Hexadecanoyl acyl carrier protein + Nicotinamide adenine dinucleotide | cytosol | - | lp_1681 | -
Hexadecanoyl acyl carrier proteinmalonyl acyl carrier protein C acyltransferase | proton + Hexadecanoyl acyl carrier protein + Malonyl acyl carrier protein => 3 Oxooctadecanoyl acp + Acyl carrier Protein + CO2 | cytosol | - | lp_1675 | -
3R 3 Hydroxyoctadecanoyl acyl carrier proteinNADP oxidoreductase | 3 Oxooctadecanoyl acp + proton + Nicotinamide adenine dinucleotide phosphate - reduced => 3R 3 Hydroxyoctadecanoyl acyl carrier protein + Nicotinamide adenine dinucleotide phosphate | cytosol | - | lp_1674 | -
3R 3 Hydroxyoctadecanoyl acyl carrier protein hydro lyase | 3R 3 Hydroxyoctadecanoyl acyl carrier protein => trans Octadec 2 enoyl acyl carrier protein + H2O | cytosol | - | lp_1677 or lp_1670 | -
Fatty acid enoyl isomerase FabM reaction 181 | trans Octadec 2 enoyl acyl carrier protein <=> cis Octadec 2 enoyl acyl carrier protein | cytosol | - | - | -
cyclopropane fatty acid synthase n180 | S-Adenosyl-L-methionine + cis Octadec 2 enoyl acyl carrier protein => S-Adenosyl-L-homocysteine + cyclopropanoyl octadecanoyl acyl carrier protein + proton | cytosol | - | lp_3174 or lp_1696 | -
Octadecanoyl acyl carrier proteinmalonyl CoA C acyltransferase | trans Octadec 2 enoyl acyl carrier protein + proton + Nicotinamide adenine dinucleotide - reduced => Nicotinamide adenine dinucleotide + Octadecanoyl acyl carrier protein | cytosol | - | lp_1681 | -
beta ketoacyl ACP synthase III | Acetyl-CoA + proton + Malonyl acyl carrier protein => Acetoacetyl acyl carrier protein + CO2 + Coenzyme A | cytosol | - | lp_0588 or lp_1671 | -
3R 3 Hydroxybutanoyl acyl carrier proteinNADP oxidoreductase | Acetoacetyl acyl carrier protein + proton + Nicotinamide adenine dinucleotide phosphate - reduced => 3R 3 Hydroxybutanoyl acyl carrier protein + Nicotinamide adenine dinucleotide phosphate | cytosol | - | lp_1674 | -
3R 3 Hydroxybutanoyl acyl carrier protein hydro lyase | 3R 3 Hydroxybutanoyl acyl carrier protein => But 2 enoyl acyl carrier protein + H2O | cytosol | - | lp_1677 or lp_1670 | -
Butyryl acyl carrier proteinmalonyl CoA C acyltransferase | But 2 enoyl acyl carrier protein + proton + Nicotinamide adenine dinucleotide - reduced => Butyryl acyl carrier protein + Nicotinamide adenine dinucleotide | cytosol | - | lp_1681 | -
acetyl diaminopimelate deacetylase | H2O + proton + N6 Acetyl LL 2 6 diaminoheptanedioate => LL-2,6-Diaminoheptanedioate + Acetate | cytosol | - | lp_2263 | -
D alanine D lactate ligase reversible | D-Alanine + ATP(4-) + D-Lactate <=> ADP + D Alanyl D lactate + hydrogenphosphate | cytosol | - | lp_2345 | -
alanine transaminase | L-Alanine + Pyridoxal <=> proton + Pyridoxamine + pyruvate | cytosol | - | - | -
pyruvate oxidase | proton + O2 + hydrogenphosphate + pyruvate => Acetyl phosphate + CO2 + Hydrogen peroxide | cytosol | - | lp_3587 or lp_3589 or lp_2629 or lp_0852 or lp_0849 | -
apolipoprotein N acyl transferase | Acetyl-CoA + H2O + 2,3,4,5-Tetrahydrodipicolinate <=> N Acetyl L 2 amino 6 oxopimelate + Coenzyme A | cytosol | - | lp_2264 | -
4 carboxymuconolactone decarboxylase | 2-Carboxy-2,5-dihydro-5-oxofuran-2-acetate => 5-Oxo-4,5-dihydrofuran-2-acetate + CO2 + proton | cytosol | 4.1.1.44 | lp_2852 | -
p coumaric acid decarboxylase | 4_Coumarate + proton => 4 vinyl p coumaric acid + CO2 | cytosol | - | lp_3665 | -
CPS synthase complex LPL specific | dTDP 6 deoxy L mannose + 5 H2O + 2 UDPglucose + 2 UDPgalactose <=> capsular polysaccharide linkage unit LRE specific + dTDP + 6 proton + 3 UDP + UMP | cytosol | - | (lp_1177 and lp_1178 and lp_1179 and lp_1180 and lp_1181 and lp_1182 and lp_1183 and lp_1184 and lp_1185) or (lp_1197 and lp_1198 and lp_1199 and lp_1201 and lp_1202 and lp_1203 and lp_1204 and lp_1205 and lp_1206) or (lp_1215 and lp_1216 and lp_1220 and lp_1221 and lp_1222 and lp_1224 and lp_1225 and lp_1226 and lp_1227) or (lp_2099 and lp_2100 and lp_2101 and lp_2102 and lp_2103 and lp_2104 and lp_2106 and lp_2107 and lp_2108) | -
CPS synthase complex LPL specific | 2 dTDP 6 deoxy L mannose + 4 H2O + UDPglucose + UDPgalactose <=> capsular polysaccharide linkage unit LRE specific + 2 dTDP + 5 proton + UDP + UMP | cytosol | - | (lp_1177 and lp_1178 and lp_1179 and lp_1180 and lp_1181 and lp_1182 and lp_1183 and lp_1184 and lp_1185) or (lp_1197 and lp_1198 and lp_1199 and lp_1201 and lp_1202 and lp_1203 and lp_1204 and lp_1205 and lp_1206) or (lp_1215 and lp_1216 and lp_1220 and lp_1221 and lp_1222 and lp_1224 and lp_1225 and lp_1226 and lp_1227) or (lp_2099 and lp_2100 and lp_2101 and lp_2102 and lp_2103 and lp_2104 and lp_2106 and lp_2107 and lp_2108) | -
DNA synthesis LPL specific | 1.37 ATP(4-) + 0.28 dATP + 0.22 dCTP + 0.22 dGTP + 0.28 dTTP + 1.37 H2O => 0.01 DNA LRE specific + 1.37 ADP + 1.37 proton + 1.37 hydrogenphosphate + Diphosphate | cytosol | - | - | -
exopolyphosphatase | H2O + Polyphosphate => 2 proton + hydrogenphosphate | cytosol | - | lp_0841 or lp_0446 or lp_0843 | -
aldose 1 epimerase | D-Galactose <=> alpha D galactose | cytosol | - | lp_1731 or lp_3487 or lp_0826 | -
galactokinase | alpha D galactose + ATP(4-) => ADP + alpha-D-Galactose 1-phosphate + proton | cytosol | - | lp_3482 | -
glutamyl tRNA Gln L glutamine amido ligase ADP forming | ATP(4-) + L-Glutamine + L-Glutamyl-tRNA(Glu) + H2O <=> ADP + L-Glutaminyl-tRNA(Gln) + L-Glutamate + proton + hydrogenphosphate | cytosol | - | lp_1148 and lp_1149 and lp_1147 | -
protein synthesis LPL belonging to biomass version 60 | 0.125 L-Alanyl-tRNA(Ala) + 0.04 L-Arginyl-tRNA(Arg) + 0.06 L-Asparaginyl-tRNA(Asn) + 0.06 L-Aspartyl-tRNA(Asp) + 0.306 ATP(4-) + 0.011 L-Cysteinyl-tRNA(Cys) + 0.083 L-Glutaminyl-tRNA(Gln) + 0.023 L-Glutamyl-tRNA(Glu) + 0.084 Glycyl-tRNA(Gly) + 2 GTP + 2.306 H2O + 0.017 L-Histidyl-tRNA(His) + 0.043 L-Isoleucyl-tRNA(Ile) + 0.078 L-Leucyl-tRNA(Leu) + 0.066 L-Lysine-tRNA (Lys) + 0.022 L-Methionyl-tRNA (Met) + 0.034 L-Phenylalanyl-tRNA(Phe) + 0.04 L-Prolyl-tRNA(Pro) + 0.056 L-Seryl-tRNA(Ser) + 0.064 L-Threonyl-tRNA(Thr) + 0.006 L-Tryptophanyl-tRNA(Trp) + 0.028 L-Tyrosyl-tRNA(Tyr) + 0.06 L-Valyl-tRNA(Val) => 0.001 L plantarum specific protein composition for biomass version 60 + 0.306 ADP + 2 GDP + 2.306 proton + 2.306 hydrogenphosphate + 0.125 tRNA(Ala) + 0.04 tRNA(Arg) + 0.06 tRNA(Asn) + 0.06 tRNA(Asp) + 0.011 tRNA(Cys) + 0.106 tRNA (Glu) + 0.084 tRNA(Gly) + 0.017 tRNA(His) + 0.043 tRNA(Ile) + 0.078 tRNA(Leu) + 0.066 tRNA(Lys) + 0.022 tRNA(Met) + 0.034 tRNA(Phe) + 0.04 tRNA(Pro) + 0.056 tRNA(Ser) + 0.064 tRNA(Thr) + 0.006 tRNA(Trp) + 0.028 tRNA(Tyr) + 0.06 tRNA(Val) | cytosol | - | - | -
histidine transaminase | 2-Oxoglutarate + L-Histidine <=> L-Glutamate + Imidazole_pyruvate | cytosol | - | - | -
imidazole dehydrogenase | proton + Imidazole_pyruvate + Nicotinamide adenine dinucleotide - reduced <=> imidazole_lactate + Nicotinamide adenine dinucleotide | cytosol | - | - | -
4 hydroxyphenylacetate 3 monooxygenase | 4-hydroxyphenylacetate + proton + Nicotinamide adenine dinucleotide - reduced + O2 => (3,4-dihydroxyphenyl)acetate + H2O + Nicotinamide adenine dinucleotide | cytosol | - | lp_0070 | -
hydroxyphenylpyruvate reductase | 3-(4-Hydroxyphenyl)pyruvate + proton + Nicotinamide adenine dinucleotide - reduced <=> R 3 4 Hydroxyphenyl lactate + Nicotinamide adenine dinucleotide | cytosol | - | - | -
indolelactate dehydrogenase | 2 proton + Indolepyruvate + Nicotinamide adenine dinucleotide - reduced <=> Indolelactate + Nicotinamide adenine dinucleotide | cytosol | - | - | -
D lactate oxidase | D-Lactate + O2 => Hydrogen peroxide + pyruvate | cytosol | - | lp_0291 | -
malolactic enzyme | proton + L-Malate => CO2 + L-Lactate | cytosol | - | lp_1118 | -
L lactate oxidase | L-Lactate + O2 => Hydrogen peroxide + pyruvate | cytosol | - | lp_3586 | -
Molybdopterin guanine dinucleotide synthase | GTP + proton + Molybdenum_cofactor => moldybdopterin guanine dinucleotide + H2O + Diphosphate | cytosol | - | lp_1491 and lp_1493 | -
nh4 Dissociation extracellular | Ammonium <=> proton + Ammonia | extracellular space | - | - | -
NADH oxidase H2O2 forming | proton + Nicotinamide adenine dinucleotide - reduced + O2 => Hydrogen peroxide + Nicotinamide adenine dinucleotide | cytosol | 1.6.3.1, 1.6.3.3 | lp_0760 or lp_0766 or lp_1925 or lp_1941 or lp_3449 or lp_1350 | -
NADH oxidase H2O forming | 2 proton + 2 Nicotinamide adenine dinucleotide - reduced + O2 => 2 H2O + 2 Nicotinamide adenine dinucleotide | cytosol | - | lp_0760 or lp_0766 or lp_1925 or lp_1941 or lp_3449 or lp_1350 | -
NADH peroxidase | Hydrogen peroxide + proton + Nicotinamide adenine dinucleotide - reduced => 2 H2O + Nicotinamide adenine dinucleotide | cytosol | 1.11.1.1 | lp_2544 or lp_1445 | -
phenyl lactate dehydrogenase | proton + Nicotinamide adenine dinucleotide - reduced + Phenylpyruvate <=> Nicotinamide adenine dinucleotide + Phenyl_lactate | cytosol | - | - | -
1 3 propanediol dehydrogenase | Propane 1 3 diol + Nicotinamide adenine dinucleotide <=> 3_Hydroxypropanal + proton + Nicotinamide adenine dinucleotide - reduced | cytosol | - | lp_3051 | -
precursor Z synthase | GTP => Precursor Z in molybdenum cofactor biosynthesis + Diphosphate | cytosol | - | lp_1480 and lp_1492 and lp_1495 | -
L ribulokinase ribitol | ATP(4-) + D-ribitol => ADP + proton + D Ribitol 5 phosphate | cytosol | - | lp_3556 | -
CTPD ribitol 5 phosphate cytidylyltransferase | CTP + proton + D Ribitol 5 phosphate => CDPribitol + Diphosphate | cytosol | - | lp_1816 | -
CDP ribitol phosphoribitoltransferase 25 units with ribitol P | 25 CDPribitol + Undecaprenyl diphospho N acetylglucosamine N acetylmannosamine glycerolphosphate => 25 CMP + 25 proton + undecaprenyl teichoic acid with ribitol | cytosol | - | (lp_1818 and (lp_0343 and lp_0344)) or (lp_1819 and (lp_0343 and lp_0344)) or (lp_1977 and (lp_0343 and lp_0344)) | -
teichoic acid peptidoglycan ligase | undecaprenyl teichoic acid with ribitol => teichoic acid containing ribitol P + Undecaprenyl phosphate | cytosol | - | - | -
D Alanine ribitol teichoic acid ligase | teichoic acid containing ribitol P + 25 D-Alanine + 25 ATP(4-) => ribitol teichoic acid n25 with D Ala substitutions + 25 ADP + 25 hydrogenphosphate | cytosol | - | (lp_2019 and lp_2018 and lp_2017 and lp_2016) or (lp_2019 and lp_2018 and lp_1406 and lp_2016) | -
Glucose ribitol teichoic acid ligase | teichoic acid containing ribitol P + 25 UDPglucose => ribitol teichoic acid n25 with glucose substitutions + 25 proton + 25 UDP | cytosol | - | lp_1372 or lp_2747 or lp_2989 | -
phospho N acetylmuramoyl pentapeptide transferase meso 2 6 diaminopimelate | Undecaprenyl phosphate + UDP N acetylmuramoyl L alanyl D glutamyl meso 2 6 diaminopimeloyl D alanyl D lactate => Undecaprenyl diphospho N acetylmuramoyl L alanyl D glutamyl meso 2 6 diaminopimeloyl D alanyl D lactate + UMP | cytosol | - | lp_2199 | -
UDP N acetylglucosamine N acetylmuramyl pentapeptide pyrophosphoryl undecaprenol N acetylglucosamine transferase | UDP-N-acetyl-D-glucosamine + Undecaprenyl diphospho N acetylmuramoyl L alanyl D glutamyl meso 2 6 diaminopimeloyl D alanyl D lactate => proton + Undecaprenyl diphospho N acetylmuramoyl N acetylglucosamine L alanyl D glutamyl meso 2 6 diaminopimeloyl D alanyl D lactate + UDP | cytosol | - | lp_2196 | -
peptidoglycan glycosyltransferase | Undecaprenyl diphospho N acetylmuramoyl N acetylglucosamine L alanyl D glutamyl meso 2 6 diaminopimeloyl D alanyl D lactate => peptidoglycan with D lac as C terminal residue to form pentadepsipeptide + Undecaprenyl diphosphate | cytosol | - | (lp_1751 and lp_1413 and lp_2200) or (lp_1751 and lp_1413 and lp_1568) | -
ribitol 5 phosphate 2 dehydrogenase NADP | Nicotinamide adenine dinucleotide phosphate + D Ribitol 5 phosphate <=> proton + Nicotinamide adenine dinucleotide phosphate - reduced + D-Ribulose 5-phosphate | cytosol | - | lp_1817 | -
RNA synthesis Lplantarum specific | 0.66 ATP(4-) + 0.2 CTP + 0.32 GTP + 0.4 H2O + 0.22 UTP => 0.01 RNA LRE specific + 0.4 ADP + 0.4 proton + 0.4 hydrogenphosphate + Diphosphate | cytosol | - | - | -
sorbitol 6 phosphatase | H2O + D-Sorbitol 6-phosphate => hydrogenphosphate + D-Sorbitol | cytosol | - | - | -
L iditol 2 dehydrogenase | L_Iditol + Nicotinamide adenine dinucleotide <=> proton + Nicotinamide adenine dinucleotide - reduced + L_Sorbose | cytosol | - | lp_3545 | -
L sorbitol dehydrogenase L sorbose producing | Nicotinamide adenine dinucleotide + L_Sorbitol => proton + Nicotinamide adenine dinucleotide - reduced + L_Sorbose | cytosol | - | lp_3545 | -
O acetylhomoserine lysase L cysteine | O-Acetyl-L-homoserine + L-Cysteine => Acetate + L_Cystathionine + proton | cytosol | - | lp_2634 | -
thymidine kinase GTPThymidine | GTP + Thymidine => dTMP + GDP + proton | cytosol | - | lp_2379 | -
tyrosine phenol lyase | H2O + L-Tyrosine => Ammonium + Phenol + pyruvate | cytosol | - | - | -
N acetylglucosaminyldiphospho undecaprenol N acetyl beta D mannosaminyltransferase | UDP-N-acetyl-D-mannosamine + Undecaprenyl diphospho N-acetyl-glucosamine => proton + UDP + Undecaprenyl diphospho N acetylglucosamine N acetylmannosamine | cytosol | - | lp_0564 | -
CDP glycerol glycerophosphotransferase | CDPglycerol + Undecaprenyl diphospho N acetylglucosamine N acetylmannosamine => CMP + proton + Undecaprenyl diphospho N acetylglucosamine N acetylmannosamine glycerolphosphate | cytosol | - | lp_0268 or lp_0269 | -
fumarate reductase NADH | Fumarate + proton + Nicotinamide adenine dinucleotide - reduced <=> Nicotinamide adenine dinucleotide + Succinate | cytosol | - | - | -
succinate dehydrogenase menaquinone 7 | Menaquinone 7 + Succinate <=> Fumarate + Menaquinol 7 | cytosol | - | lp_0952 or lp_0055 or lp_1425 or lp_3491 | -
MoaDcysteine sulfur transferase | MPT synthase small subunit MoaD + ATP(4-) + L-Cysteine + H2O => MPT synthase sulfurylated small subunit MoaD SH + AMP + Diphosphate + L-Serine | cytosol | - | (lp_1479 and lp_1496 and (lp_2325 and lp_2326)) or ((lp_2179 and lp_2180) and lp_1479 and lp_1496) | -
thiazole phosphate synthesis | MPT synthase sulfurylated small subunit MoaD SH + 1-deoxy-D-xylulose 5-phosphate + Glycine + Nicotinamide adenine dinucleotide phosphate => 4-Methyl-5-(2-phosphoethyl)-thiazole + MPT synthase small subunit MoaD + CO2 + 2 H2O + 2 proton + Nicotinamide adenine dinucleotide phosphate - reduced | cytosol | - | lp_1479 | -

Genes: lp_3054, lp_1629, lp_0522, lp_1672, lp_2263, lp_2060, lp_2345, lp_2264, lp_1681, lp_3174, lp_1696, lp_0268, lp_0269, lp_3273, lp_2852, lp_3665, lp_1177, lp_1178, lp_1179, lp_1180, lp_1181, lp_1182, lp_1183, lp_1184, lp_1185, lp_1197, lp_1198, lp_1199, lp_1201, lp_1202, lp_1203, lp_1204, lp_1205, lp_1206, lp_1215, lp_1216, lp_1220, lp_1221, lp_1222, lp_1224, lp_1225, lp_1226, lp_1227, lp_2099, lp_2100, lp_2101, lp_2102, lp_2103, lp_2104, lp_2106, lp_2107, lp_2108, lp_1816, lp_1818, lp_0343, lp_0344, lp_1819, lp_1977, lp_1275, lp_1276, lp_1968, lp_2019, lp_2018, lp_2017, lp_2016, lp_1406, lp_2050, lp_0841, lp_0446, lp_0843, lp_3482, lp_1731, lp_3487, lp_0826, lp_1148, lp_1149, lp_1147, lp_2498, lp_2843, lp_2844, lp_1312, lp_1311, lp_1299, lp_1372, lp_2747, lp_2989, lp_1677, lp_1670, lp_1674, lp_0070, lp_0291, lp_3586, lp_0690, lp_1673, lp_1118, lp_1675, lp_1491, lp_1493, lp_1479, lp_1496, lp_2325, lp_2326, lp_2179, lp_2180, lp_0760, lp_0766, lp_1925, lp_1941, lp_3449, lp_1350, lp_2544, lp_1445, lp_2199, lp_1751, lp_1413, lp_2200, lp_1568, lp_2303, lp_3051, lp_3587, lp_3589, lp_2629, lp_0852, lp_0849, lp_1480, lp_1492, lp_1495, lp_3556, lp_1817, lp_3545, lp_2634, lp_0952, lp_0055, lp_1425, lp_3491, lp_2379, lp_2196, lp_0564, lp_0588, lp_1671